Fig3A_workspace (cristalzucsd/Achromobacter_xylosoxidans): Lysine metabolism
Organism: Achromobacter
13 reactions and 14 genes.
The model file names no subsystems; reactions are grouped by the subsystem or pathway that their identifiers have in BiGG, VMH, KEGG or MetaCyc, so a group may be only a fragment of its pathway.

- FAD + H2O + D-Lysine => 6-Amino-2-oxohexanoate + FADH2 + Ammonium in the cytosol. D Amino acid dehydrogenase, encoded by G_fig_222_273_peg_3020 or G_fig_222_273_peg_3110 or G_fig_222_273_peg_3309.
- 6-Amino-2-oxohexanoate => Delta1-Piperideine-2-carboxylate + H2O in the cytosol. PPD2CSPp spontaneous cyclization reaction, spontaneous (no gene). Rhea 31067, 31068; KEGG R04175; MetaNetX MNXR95853.
- Delta1-Piperideine-2-carboxylate + H+ + NADPH => L-pipecolic acid; piperidine-2-carboxylic acid + NADP+ in the cytosol. L PipecolateNADP 2 oxidoreductase (EC 1.5.1.1, 1.5.1.21, 1.5.1.25), encoded by G_fig_222_273_peg_503. Rhea 12524, 12525; KEGG R02203; MetaNetX MNXR94711.
- L-pipecolic acid; piperidine-2-carboxylic acid + O2 => Hydrogen peroxide + H+ + 2,3,4,5-Tetrahydropyridine-2-carboxylate in the cytosol. L Pipecolateoxygen 1 6 oxidoreductase (EC 1.5.3.7), encoded by G_fig_222_273_peg_2095. Rhea 11992, 11993; KEGG R02204; MetaNetX MNXR107370.
- H2O + H+ + 2,3,4,5-Tetrahydropyridine-2-carboxylate <=> L 2 Aminoadipate 6 semialdehyde in the cytosol. AAPSAS (EC 1.2.1.31, 1.4.1.18), spontaneous (no gene). Rhea 25121, 25122; KEGG R02317; MetaNetX MNXR107438.
- L 2 Aminoadipate 6 semialdehyde + H2O + NAD+ => L 2 Aminoadipate + 2 H+ + NADH in the cytosol. L-aminoadipate-semialdehyde dehydrogenase (NADH) (EC 1.2.1.31), encoded by G_fig_222_273_peg_4583. Rhea 12308, 12309; KEGG R03102; MetaNetX MNXR95158.
- 2 Oxoadipate + L-Glutamate <=> L 2 Aminoadipate + 2-Oxoglutarate in the cytosol. 2 aminoadipate transaminase (EC 2.6.1.39), encoded by G_fig_222_273_peg_2747 or G_fig_222_273_peg_4564 or G_fig_222_273_peg_830. Rhea 12601, 12602; KEGG R01939; MetaNetX MNXR95160.
- 5-Aminopentanoate + 2-Oxoglutarate <=> L-Glutamate + 5-Oxopentanoate in the cytosol. 5-aminopentanoate:2-oxoglutarate aminotransferase (EC 2.6.1.48), no gene assigned. Rhea 10212, 10213; KEGG R02274; MetaNetX MNXR95904.
- H2O + NAD+ + 5-Oxopentanoate <=> Glutarate + 2 H+ + NADH in the cytosol. Glutarate-semialdehyde:NAD+ oxidoreductase (EC 1.2.1.20), encoded by G_fig_222_273_peg_4337 or G_fig_222_273_peg_6043. Rhea 12064, 12065; KEGG R02401; MetaNetX MNXR102248.
- 2-Oxoglutarate + Glutarate + O2 => (S)-2-Hydroxyglutarate + CO2 + Succinate in the cytosol. Glutarate hydroxylase, no gene assigned.
- 2 Oxoadipate + H+ + Lipoamide => S-Glutaryldihydrolipoamide + CO2 in the cytosol. 2 Oxoadipatelipoamde 2 oxidoreductase decarboxylating and acceptor succinylating (EC 1.2.4.2), encoded by G_fig_222_273_peg_1499. MetaNetX MNXR102246.
- S-Glutaryldihydrolipoamide + CoA <=> Dihydrolipoamide + Glutaryl-CoA mitochondria in the cytosol. Glutaryl CoAdihydrolipoamide S succinyltransferase (EC 2.3.1.61), encoded by G_fig_222_273_peg_1498 or G_fig_222_273_peg_1499. MetaNetX MNXR100213.
- FAD + Glutaryl-CoA mitochondria + H+ => Crotonoyl-CoA + CO2 + FADH2 in the cytosol. Glutaryl-CoA dehydrogenase (citosol) (EC 1.3.8.6, 1.3.99.7), encoded by G_fig_222_273_peg_4826. Rhea 13389, 13390; KEGG R02487; MetaNetX MNXR100293.